Lysine degradation in Clostridium sp. MD294
Subsystem of Clostridium_sp__ASF356_SEED_model (gregmedlock/bagm), a genome-scale metabolic model of Clostridium sp. MD294. It holds 3 reactions and 2 genes.
The model file names no subsystems; reactions are grouped by the subsystem or pathway that their identifiers have in BiGG, VMH, KEGG or MetaCyc, so a group may be only a fragment of its pathway.

1. L-3-Aminobutyryl-CoA ammonia-lyase (rxn02170_c0), EC 4.3.1.14
   L-3-Aminobutyryl-CoA ⇌ NH3 + H+ + Crotonyl-CoA  (cytosol_0)
   Genes: fig|97138.36.peg.2686

2. 6-Amino-2-oxohexanoate cyclation (rxn02916_c0)
   2-Oxo-6-aminocaproate → H2O + H+ + delta1-Piperideine-2-carboxylate  (cytosol_0)
   Genes: unknown gene

3. N2 D 1 carboxylethyl L lysine NADP plus oxidoreductase L lysine forming (rxn00314_c0), EC 1.5.1.16
   H2O + NADP + Lysopine ⇌ NADPH + Pyruvate + L-Lysine + H+  (cytosol_0)
   Genes: fig|97138.36.peg.43